L-isoleucine biosynthesis I (from threonine) in an organism or community that the file does not name
Subsystem of miBC2022_Anaerotardibacter_muris_CLA_AA_M13-draft (thh32/MiMiC2), a genome-scale metabolic model of an organism or community that the file does not name. It holds 23 reactions and 7 genes.

1. L-serine ammonia-lyase (rxn00165_c0), EC 4.3.1.19, 4.2.1.16
   L-Serine → Pyruvate + NH3  (cytosol)
   Genes: NODE_8_length_82720_cov_50.464068_51002_50070
   KEGG R00220, R00223; MetaNetX MNXR104339

2. pyruvate:pyruvate acetaldehydetransferase (decarboxylating) (rxn00003_c0), EC 2.2.1.6, 4.1.3.18
   2 Pyruvate + H+ → CO2 + ALCTT  (cytosol)
   Genes: NODE_3_length_236490_cov_50.923722_39160_40842
   KEGG R00006; MetaNetX MNXR106335

3. 2-Acetolactate pyruvate-lyase (carboxylating) (rxn02185_c0), EC 2.2.1.6, 4.1.3.18
   ALCTT + TPP ⇌ Pyruvate + 2-Hydroxyethyl-ThPP  (cytosol)
   Genes: NODE_3_length_236490_cov_50.923722_39160_40842
   KEGG R03050; MetaNetX MNXR107912

4. pyruvate:thiamin diphosphate acetaldehydetransferase (decarboxylating) (rxn00011_c0), EC 2.2.1.6, 4.1.3.18
   Pyruvate + H+ + TPP → CO2 + 2-Hydroxyethyl-ThPP  (cytosol)
   Genes: NODE_3_length_236490_cov_50.923722_39160_40842
   KEGG R00014; MetaNetX MNXR102428

5. (S)-2-Aceto-2-hydroxybutanoate pyruvate-lyase (carboxylating) (rxn03194_c0), EC 2.2.1.6, 4.1.3.18
   2-Hydroxyethyl-ThPP + 2-Oxobutyrate ⇌ TPP + 2-Aceto-2-hydroxybutanoate  (cytosol)
   Genes: NODE_3_length_236490_cov_50.923722_39160_40842

6. (S)-2-Acetolactate pyruvate-lyase (carboxylating) (rxn15491_c0), EC 2.2.1.6, 4.1.3.18
   TPP + (2S)-2-hydroxy-2-methyl-3-oxobutanoate ⇌ Pyruvate + 2-Hydroxyethyl-ThPP  (cytosol)
   Genes: NODE_3_length_236490_cov_50.923722_39160_40842

7. pyruvate:2-oxobutanoate acetaldehydetransferase (decarboxylating) (rxn08043_c0), EC 2.2.1.6, 4.1.3.18
   Pyruvate + H+ + 2-Oxobutyrate → CO2 + 2-Aceto-2-hydroxybutanoate  (cytosol)
   Genes: NODE_3_length_236490_cov_50.923722_39160_40842

8. (S)-2-Aceto-2-hydroxybutanoate:NADP+ oxidoreductase (isomerizing) (rxn03436_c0), EC 1.1.1.86, 1.1.1.89
   2-Aceto-2-hydroxybutanoate ⇌ (R)-3-Hydroxy-3-methyl-2-oxopentanoate  (cytosol)
   Genes: NODE_3_length_236490_cov_50.923722_41480_42469

9. (R)-2,3-Dihydroxy-3-methylpentanoate:NADP+ oxidoreductase (isomerizing) (rxn03435_c0), EC 1.1.1.86, 1.1.1.89
   NADP + 2,3-Dihydroxy-3-methylvalerate ⇌ H+ + NADPH + (R)-3-Hydroxy-3-methyl-2-oxopentanoate  (cytosol)
   Genes: NODE_3_length_236490_cov_50.923722_41480_42469

10. ketol-acid reductoisomerase (2-Acetolactate) (rxn08764_c0), EC 1.1.1.86, 1.1.1.89
   H+ + NADPH + 2-Aceto-2-hydroxybutanoate ⇌ NADP + 2,3-Dihydroxy-3-methylvalerate  (cytosol)
   Genes: NODE_3_length_236490_cov_50.923722_41480_42469

11. (R)-2,3-Dihydroxy-3-methylpentanoate hydro-lyase (rxn03437_c0), EC 4.2.1.9
   2,3-Dihydroxy-3-methylvalerate → H2O + 3MOP  (cytosol)
   Genes: NODE_3_length_236490_cov_50.923722_37436_39088

12. L-Isoleucine:2-oxoglutarate aminotransferase (rxn01575_c0), EC 2.6.1.42
   2-Oxoglutarate + L-Isoleucine ⇌ L-Glutamate + 3MOP  (cytosol)
   Genes: NODE_1_length_475860_cov_74.251346_391914_390994 or NODE_1_length_475860_cov_74.251346_374836_373673
   KEGG R02199; MetaNetX MNXR96228

13. L-Leucine:2-oxoglutarate aminotransferase (rxn00806_c0), EC 2.6.1.42
   2-Oxoglutarate + L-Leucine ⇌ L-Glutamate + 4MOP  (cytosol)
   Genes: NODE_1_length_475860_cov_74.251346_391914_390994 or NODE_1_length_475860_cov_74.251346_374836_373673
   KEGG R01090; MetaNetX MNXR96229

14. L-Valine:2-oxoglutarate aminotransferase (rxn00903_c0), EC 2.6.1.42
   2-Oxoglutarate + L-Valine ⇌ L-Glutamate + 3-Methyl-2-oxobutanoate  (cytosol)
   Genes: NODE_1_length_475860_cov_74.251346_391914_390994 or NODE_1_length_475860_cov_74.251346_374836_373673
   KEGG R01214; MetaNetX MNXR96230

15. dihydroxy-acid dehydratase (2,3-dihydroxy-3-methylpentanoate) (rxn09889_c0), EC 4.2.1.9
   2,3-Dihydroxy-3-methylvalerate → H2O + (R)-2-Oxo-3-methylpentanoate  (cytosol)
   Genes: NODE_3_length_236490_cov_50.923722_37436_39088

16. pyruvate:pyruvate acetaldehydetransferase (decarboxylating) (rxn15021_c0), EC 2.2.1.6, 4.1.3.18
   2 Pyruvate + H+ → CO2 + (2S)-2-hydroxy-2-methyl-3-oxobutanoate  (cytosol)
   Genes: NODE_3_length_236490_cov_50.923722_39160_40842

17. (R)-2,3-Dihydroxy-3-methylbutanoate:NADP+ oxidoreductase (isomerizing) (rxn15466_c0), EC 1.1.1.86, 1.1.1.89
   NADP + (2R)-2,3-dihydroxy-3-methylbutanoate ⇌ H+ + NADPH + (2S)-2-hydroxy-2-methyl-3-oxobutanoate  (cytosol)
   Genes: NODE_3_length_236490_cov_50.923722_41480_42469

18. (S)-2-Acetolactate methylmutase (rxn15511_c0), EC 1.1.1.86, 1.1.1.89
   (2S)-2-hydroxy-2-methyl-3-oxobutanoate ⇌ 2-Oxo-3-hydroxyisovalerate  (cytosol)
   Genes: NODE_3_length_236490_cov_50.923722_41480_42469

19. (R)-2,3-Dihydroxy-3-methylbutanoate:NADP+ oxidoreductase (isomerizing) (rxn03068_c0), EC 1.1.1.86, 1.1.1.89
   NADP + 2,3-Dihydroxy-isovalerate ⇌ H+ + NADPH + 2-Oxo-3-hydroxyisovalerate  (cytosol)
   Genes: NODE_3_length_236490_cov_50.923722_41480_42469

20. 2,3-Dihydroxy-3-methylbutanoate:NADP+ oxidoreductase (isomerizing) (rxn02186_c0), EC 1.1.1.86, 1.1.1.89
   ALCTT + H+ + NADPH → NADP + 2,3-Dihydroxy-isovalerate  (cytosol)
   Genes: NODE_3_length_236490_cov_50.923722_41480_42469
   KEGG R03051; MetaNetX MNXR107913

21. 2,3-Dihydroxy-3-methylbutanoate hydro-lyase (rxn00898_c0), EC 4.2.1.9
   2,3-Dihydroxy-isovalerate → H2O + 3-Methyl-2-oxobutanoate  (cytosol)
   Genes: NODE_3_length_236490_cov_50.923722_37436_39088
   KEGG R01209; MetaNetX MNXR106867

22. L-threonine ammonia-lyase (2-oxobutanoate-forming) (rxn00737_c0), EC 4.3.1.19, 4.2.1.16
   L-Threonine → NH3 + 2-Oxobutyrate  (cytosol)
   Genes: NODE_8_length_82720_cov_50.464068_50984_49995
   KEGG R00996; MetaNetX MNXR104714

23. (R)-2,3-Dihydroxy-3-methylbutanoate hydro-lyase (rxn15467_c0), EC 4.2.1.9
   (2R)-2,3-dihydroxy-3-methylbutanoate → H2O + 3-Methyl-2-oxobutanoate  (cytosol)
   Genes: NODE_3_length_236490_cov_50.923722_37436_39088